Transport, extracellular in Clostridium colicanis DSM 13634
Subsystem of AGORA2 Clostridium colicanis DSM 13634, a genome-scale metabolic model of Clostridium colicanis DSM 13634, version 2.01. It holds 135 reactions and 96 genes.

1. 1,2 diacylglycerol transport (extracellular to cytoplasm, n-C18:0)
   1,2-Diacyl-sn-glycerol (dioctadecanoyl, n-C18:0) [extracellular space] -> 1,2-Diacyl-sn-glycerol (dioctadecanoyl, n-C18:0) [cytosol]

2. Acetaldehyde Reversible Transport
   Acetaldehyde [extracellular space] <-> Acetaldehyde [cytosol]

3. N-Acetyl-D-glucosamine transport via PEP:Pyr PTS, EC 2.7.1.69
   N-acetyl-D-glucosamine [extracellular space] + Phosphoenolpyruvate [cytosol] -> N-acetyl-D-glucosamine 6-phosphate(2-) [cytosol] + Pyruvate [cytosol]
   Genes: unknown genes and CLCOL_RS07780 and unknown gene

4. acetate transporter
   Acetate [extracellular space] <-> Acetate [cytosol]

5. Adenosylcobalamin transport via ABC system
   Adenosylcobalamin [extracellular space] + ATP [cytosol] + H2O [cytosol] -> Adenosylcobalamin [cytosol] + ADP [cytosol] + H+ [cytosol] + phosphate [cytosol]
   Genes: CLCOL_RS11290 and CLCOL_RS11295 and CLCOL_RS11285

6. L-alanyl-L-aspartate transport via ABC system
   L-alanyl-L-aspartate [extracellular space] + ATP [cytosol] + H2O [cytosol] -> ADP [cytosol] + L-alanyl-L-aspartate [cytosol] + H+ [cytosol] + phosphate [cytosol]
   Genes: CLCOL_RS00725 or CLCOL_RS00735 or CLCOL_RS00730 or CLCOL_RS06305 or (CLCOL_RS00745 or CLCOL_RS05085)

7. L-alanyl-L-glutamine transport via ABC system
   L-alanyl-L-glutamine [extracellular space] + ATP [cytosol] + H2O [cytosol] -> ADP [cytosol] + L-alanyl-L-glutamine [cytosol] + H+ [cytosol] + phosphate [cytosol]
   Genes: CLCOL_RS00725 or CLCOL_RS00735 or CLCOL_RS00730 or CLCOL_RS06305 or (CLCOL_RS00745 or CLCOL_RS05085)

8. L-alanyl-L-glutamate transport via ABC system
   L-alanyl-L-glutamate [extracellular space] + ATP [cytosol] + H2O [cytosol] -> ADP [cytosol] + L-alanyl-L-glutamate [cytosol] + H+ [cytosol] + phosphate [cytosol]
   Genes: CLCOL_RS00725 or CLCOL_RS00735 or CLCOL_RS00730 or CLCOL_RS06305 or (CLCOL_RS05085 or CLCOL_RS00745)

9. L-alanylglycine transport via ABC system
   L-alanylglycine [extracellular space] + ATP [cytosol] + H2O [cytosol] -> ADP [cytosol] + L-alanylglycine [cytosol] + H+ [cytosol] + phosphate [cytosol]
   Genes: CLCOL_RS00725 or CLCOL_RS00735 or CLCOL_RS00730 or CLCOL_RS06305 or (CLCOL_RS00745 or CLCOL_RS05085)

10. L-alanyl-L-histidine transport via ABC system
   L-alanyl-L-histidine [extracellular space] + ATP [cytosol] + H2O [cytosol] -> ADP [cytosol] + L-alanyl-L-histidine [cytosol] + H+ [cytosol] + phosphate [cytosol]
   Genes: CLCOL_RS00725 or CLCOL_RS00735 or CLCOL_RS00730 or CLCOL_RS06305 or (CLCOL_RS00745 or CLCOL_RS05085)

11. L-alanyl-L-leucine transport via ABC system
   L-alanyl-L-leucine [extracellular space] + ATP [cytosol] + H2O [cytosol] -> ADP [cytosol] + L-alanyl-L-leucine [cytosol] + H+ [cytosol] + phosphate [cytosol]
   Genes: CLCOL_RS00725 or CLCOL_RS00735 or CLCOL_RS00730 or CLCOL_RS06305 or (CLCOL_RS00745 or CLCOL_RS05085)

12. L-alanyl-L-threonine transport via ABC system
   L-alanyl-L-threonine [extracellular space] + ATP [cytosol] + H2O [cytosol] -> ADP [cytosol] + L-alanyl-L-threonine [cytosol] + H+ [cytosol] + phosphate [cytosol]
   Genes: CLCOL_RS00725 or CLCOL_RS00735 or CLCOL_RS00730 or CLCOL_RS06305 or (CLCOL_RS05085 or CLCOL_RS00745)

13. Alanine-Sodium symporter
   L-alanine [extracellular space] + Sodium [extracellular space] <-> L-alanine [cytosol] + Sodium [cytosol]
   Genes: CLCOL_RS04385

14. arbutin transport via PEP:Pyr PTS
   Arbutin [extracellular space] + Phosphoenolpyruvate [cytosol] -> Arbutin 6-phosphate [cytosol] + Pyruvate [cytosol]
   Genes: CLCOL_RS07780 and unknown genes

15. L-arabinose transport via ABC system, EC 3.6.3.17
   L-arabinose [extracellular space] + ATP [cytosol] + H2O [cytosol] -> ADP [cytosol] + L-arabinose [cytosol] + H+ [cytosol] + phosphate [cytosol]

16. arsenobetaine transport in via ABC system
   Arsenobetaine [extracellular space] + ATP [cytosol] + H2O [cytosol] -> ADP [cytosol] + Arsenobetaine [cytosol] + H+ [cytosol] + phosphate [cytosol]
   Genes: CLCOL_RS03790 and CLCOL_RS03785 and unknown gene

17. Transport of (R)-3-hydroxybutanoate [extraorganism-cytosol](passive)
   (R)-3-hydroxybutyrate [extracellular space] <-> (R)-3-hydroxybutyrate [cytosol]
   Genes: CLCOL_RS04855

18. Biotin transport via ABC system
   ATP [cytosol] + Biotin [extracellular space] + H2O [cytosol] -> ADP [cytosol] + Biotin [cytosol] + H+ [cytosol] + phosphate [cytosol]
   Genes: CLCOL_RS11515

19. butanesulfonate transport via ABC system
   ATP [cytosol] + butanesulfonate [extracellular space] + H2O [cytosol] -> ADP [cytosol] + butanesulfonate [cytosol] + H+ [cytosol] + phosphate [cytosol]
   Genes: CLCOL_RS10420 and (CLCOL_RS10425 or CLCOL_RS10320) and unknown gene

20. Calcium transport via proton antiport, irreversible
   calcium(2+) [extracellular space] + H+ [cytosol] -> calcium(2+) [cytosol] + H+ [extracellular space]

21. Cob(1)alamin transport via ABC system, EC 3.6.3.33
   ATP [cytosol] + Cob(I)alamin [extracellular space] + H2O [cytosol] -> ADP [cytosol] + Cob(I)alamin [cytosol] + H+ [cytosol] + phosphate [cytosol]
   Genes: CLCOL_RS11295 and CLCOL_RS11285 and CLCOL_RS11290 and unknown gene

22. Cob(II)alamin transport via ABC system
   ATP [cytosol] + Cob(II)alamin [extracellular space] + H2O [cytosol] -> ADP [cytosol] + Cob(II)alamin [cytosol] + H+ [cytosol] + phosphate [cytosol]
   Genes: CLCOL_RS11290 and CLCOL_RS11295 and CLCOL_RS11285

23. cadmium transport out via ABC system, EC 3.6.3.3, 3.6.3.46
   ATP [cytosol] + Cadmium [cytosol] + H2O [cytosol] -> ADP [cytosol] + Cadmium [extracellular space] + H+ [cytosol] + phosphate [cytosol]
   Genes: CLCOL_RS03350 or CLCOL_RS03120 or CLCOL_RS07910

24. cellobiose transport via PEPPyr PTS
   cellobiose [extracellular space] + Phosphoenolpyruvate [cytosol] -> 6-Phospho-beta-D-glucosyl-(1,4)-D-glucose [cytosol] + Pyruvate [cytosol]
   Genes: (CLCOL_RS10115 and CLCOL_RS10110) or CLCOL_RS10120

25. L-cysteinylglycine transport via ABC system
   ATP [cytosol] + L-cysteinylglycine [extracellular space] + H2O [cytosol] -> ADP [cytosol] + L-cysteinylglycine [cytosol] + H+ [cytosol] + phosphate [cytosol]
   Genes: CLCOL_RS00725 or CLCOL_RS00735 or CLCOL_RS00730 or CLCOL_RS06305 or (CLCOL_RS00745 or CLCOL_RS05085)

26. choline transport via ABC system
   ATP [cytosol] + Choline [extracellular space] + H2O [cytosol] -> ADP [cytosol] + Choline [cytosol] + H+ [cytosol] + phosphate [cytosol]
   Genes: CLCOL_RS03780 and unknown genes

27. Choline ABC transport
   ATP [cytosol] + Choline sulfate [extracellular space] + H2O [cytosol] -> ADP [cytosol] + Choline sulfate [cytosol] + H+ [cytosol] + phosphate [cytosol]
   Genes: unknown genes and CLCOL_RS03780 and unknown gene

28. CO2 Transporter via Diffusion
   CO2 [extracellular space] <-> CO2 [cytosol]

29. cobalt transport in/out via permease (no H+)
   Co2+ [cytosol] <-> Co2+ [extracellular space]
   Genes: CLCOL_RS04560 or CLCOL_RS01160

30. L-carnitine transport via ABC system
   ATP [cytosol] + L-Carnitine [extracellular space] + H2O [cytosol] -> ADP [cytosol] + L-Carnitine [cytosol] + H+ [cytosol] + phosphate [cytosol]
   Genes: unknown gene and CLCOL_RS03780 and unknown genes

31. chromate transport out via proton antiport
   chromate [cytosol] + H+ [extracellular space] <-> chromate [extracellular space] + H+ [cytosol]
   Genes: CLCOL_RS05320 or CLCOL_RS05325

32. Crotono-betaine ABC transport
   ATP [cytosol] + crotonobetaine [extracellular space] + H2O [cytosol] -> ADP [cytosol] + crotonobetaine [cytosol] + H+ [cytosol] + phosphate [cytosol]
   Genes: CLCOL_RS03790 and unknown gene and CLCOL_RS03785

33. M-diaminopimelic acid ABC transport
   meso-2,6-Diaminoheptanedioate [extracellular space] + ATP [cytosol] + H2O [cytosol] -> meso-2,6-Diaminoheptanedioate [cytosol] + ADP [cytosol] + H+ [cytosol] + phosphate [cytosol]

34. 2-dehydro-3-deoxy-D-gluconate transport via proton symport, reversible
   2-Dehydro-3-deoxy-D-gluconate [extracellular space] + H+ [extracellular space] <-> 2-Dehydro-3-deoxy-D-gluconate [cytosol] + H+ [cytosol]
   Genes: CLCOL_RS05005

35. Deoxyribose transport via ABC system
   ATP [cytosol] + 2-deoxy-D-ribose [extracellular space] + H2O [cytosol] -> ADP [cytosol] + 2-deoxy-D-ribose [cytosol] + H+ [cytosol] + phosphate [cytosol]
   Genes: (CLCOL_RS07220 or CLCOL_RS10465) and (CLCOL_RS07225 or CLCOL_RS10470) and (CLCOL_RS07230 or CLCOL_RS10475) and CLCOL_RS07215

36. ethanesulfonate transport via ABC system
   ATP [cytosol] + ethanesulfonate [extracellular space] + H2O [cytosol] -> ADP [cytosol] + ethanesulfonate [cytosol] + H+ [cytosol] + phosphate [cytosol]
   Genes: CLCOL_RS10420 and unknown gene and (CLCOL_RS10425 or CLCOL_RS10320)

37. ethanol reversible transport via proton symport
   Ethanol [extracellular space] + H+ [extracellular space] <-> Ethanol [cytosol] + H+ [cytosol]

38. iron (II) transport via ABC system
   ATP [cytosol] + Fe2+ [extracellular space] + H2O [cytosol] -> ADP [cytosol] + Fe2+ [cytosol] + H+ [cytosol] + phosphate [cytosol]
   Genes: CLCOL_RS01570

39. iron (III) transport via ABC system, EC 3.6.3.30
   ATP [cytosol] + Fe3+ [extracellular space] + H2O [cytosol] -> ADP [cytosol] + Fe3+ [cytosol] + H+ [cytosol] + phosphate [cytosol]

40. Ferrichrome transport via ABC module
   ATP [cytosol] + Ferrichrome [extracellular space] + H2O [cytosol] -> ADP [cytosol] + Ferrichrome [cytosol] + H+ [cytosol] + phosphate [cytosol]
   Genes: CLCOL_RS03450 and unknown genes

41. Folate Transport via Proton Symport
   Folate [extracellular space] + H+ [extracellular space] <-> Folate [cytosol] + H+ [cytosol]

42. formate transport in via proton symport
   Formate [extracellular space] + H+ [extracellular space] <-> Formate [cytosol] + H+ [cytosol]
   Genes: CLCOL_RS05405

43. D-fructose transport via PEP:Pyr PTS
   D-Fructose [extracellular space] + Phosphoenolpyruvate [cytosol] -> D-Fructose 1-phosphate [cytosol] + Pyruvate [cytosol]
   Genes: CLCOL_RS10720 and CLCOL_RS10720 and CLCOL_RS10720 and CLCOL_RS07780 and unknown gene

44. L-fucose transport via proton symport (2 per proton)
   2 L-fucose [extracellular space] + H+ [extracellular space] <-> 2 L-fucose [cytosol] + H+ [cytosol]

45. fumarate reversible transport via symport
   Fumarate [extracellular space] + H+ [extracellular space] <-> Fumarate [cytosol] + H+ [cytosol]
   Genes: CLCOL_RS09355 or CLCOL_RS09530

46. Galactitol transport via PEP:Pyr PTS
   galactitol [extracellular space] + Phosphoenolpyruvate [cytosol] -> Galactitol 1-phosphate [cytosol] + Pyruvate [cytosol]
   Genes: CLCOL_RS04965 and CLCOL_RS04960 and CLCOL_RS04970 and CLCOL_RS07780 and unknown gene

47. galacturonate transport in via proton symport
   D-Galacturonate [cytosol] + H+ [cytosol] <-> D-Galacturonate [extracellular space] + H+ [extracellular space]

48. D-galactose transport via ABC system, EC 3.6.3.17
   ATP [cytosol] + D-Galactose [extracellular space] + H2O [cytosol] -> ADP [cytosol] + D-Galactose [cytosol] + H+ [cytosol] + phosphate [cytosol]
   Genes: CLCOL_RS11150 and CLCOL_RS11155 and CLCOL_RS11145

49. D-glucosamine transport via PEP:Pyr PTS
   D-Glucosamine [extracellular space] + Phosphoenolpyruvate [cytosol] -> D-Glucosamine 6-phosphate [cytosol] + Pyruvate [cytosol]
   Genes: unknown gene and CLCOL_RS07780

50. gbbtn[c] ABC transport
   ATP [cytosol] + gamma-butyrobetaine [extracellular space] + H2O [cytosol] -> ADP [cytosol] + gamma-butyrobetaine [cytosol] + H+ [cytosol] + phosphate [cytosol]
   Genes: unknown gene and CLCOL_RS03785 and CLCOL_RS03790

51. glucuronate transport in via proton symport
   D-glucuronate [extracellular space] + H+ [extracellular space] <-> D-glucuronate [cytosol] + H+ [cytosol]

52. D-glucose transport via ABC system, EC 3.6.3.17
   ATP [cytosol] + D-glucose [extracellular space] + H2O [cytosol] -> ADP [cytosol] + D-glucose [cytosol] + H+ [cytosol] + phosphate [cytosol]

53. D-glucose transport via PEP:Pyr PTS
   D-glucose [extracellular space] + Phosphoenolpyruvate [cytosol] -> D-Glucose 6-phosphate [cytosol] + Pyruvate [cytosol]
   Genes: (CLCOL_RS06810 and CLCOL_RS06810 and CLCOL_RS06810) or (CLCOL_RS06810 and CLCOL_RS06810 and CLCOL_RS07780 and unknown gene and CLCOL_RS06810) or (CLCOL_RS05905 and CLCOL_RS05905)

54. L-glutamate transport via proton symport, reversible
   L-glutamate [extracellular space] + H+ [extracellular space] <-> L-glutamate [cytosol] + H+ [cytosol]
   Genes: CLCOL_RS09595

55. Glycyl-L-asparagine transport via ABC system
   ATP [cytosol] + Glycyl-L-asparagine [extracellular space] + H2O [cytosol] -> ADP [cytosol] + Glycyl-L-asparagine [cytosol] + H+ [cytosol] + phosphate [cytosol]
   Genes: CLCOL_RS00725 or CLCOL_RS00735 or CLCOL_RS00730 or CLCOL_RS06305 or (CLCOL_RS05085 or CLCOL_RS00745)

56. Glycyl-L-aspartate transport via ABC system
   ATP [cytosol] + Glycyl-L-aspartate [extracellular space] + H2O [cytosol] -> ADP [cytosol] + Glycyl-L-aspartate [cytosol] + H+ [cytosol] + phosphate [cytosol]
   Genes: CLCOL_RS00725 or CLCOL_RS00735 or CLCOL_RS00730 or CLCOL_RS06305 or (CLCOL_RS00745 or CLCOL_RS05085)

57. Glycine betaine transport via ABC system
   ATP [cytosol] + glycine betaine [extracellular space] + H2O [cytosol] -> ADP [cytosol] + glycine betaine [cytosol] + H+ [cytosol] + phosphate [cytosol]
   Genes: (CLCOL_RS03785 and unknown gene and CLCOL_RS03790) or CLCOL_RS03795 or CLCOL_RS03775

58. Gly-Cys ABC transporter
   ATP [cytosol] + Gly-Cys [extracellular space] + H2O [cytosol] -> ADP [cytosol] + Gly-Cys [cytosol] + H+ [cytosol] + phosphate [cytosol]
   Genes: CLCOL_RS00725 or CLCOL_RS00735 or CLCOL_RS00730 or CLCOL_RS06305 or (CLCOL_RS05085 or CLCOL_RS00745)

59. Glycerol Transport via Channel
   Glycerol [cytosol] <-> Glycerol [extracellular space]
   Genes: CLCOL_RS03660 or CLCOL_RS03625

60. Glycyl-L-glutamine transport via ABC system
   ATP [cytosol] + Glycyl-L-glutamine [extracellular space] + H2O [cytosol] -> ADP [cytosol] + Glycyl-L-glutamine [cytosol] + H+ [cytosol] + phosphate [cytosol]
   Genes: CLCOL_RS00725 or CLCOL_RS00735 or CLCOL_RS00730 or CLCOL_RS06305 or (CLCOL_RS00745 or CLCOL_RS05085)

61. Glycyl-L-glutamate transport via ABC system
   ATP [cytosol] + Glycyl-L-glutamate [extracellular space] + H2O [cytosol] -> ADP [cytosol] + Glycyl-L-glutamate [cytosol] + H+ [cytosol] + phosphate [cytosol]
   Genes: CLCOL_RS00725 or CLCOL_RS00735 or CLCOL_RS00730 or CLCOL_RS06305 or (CLCOL_RS05085 or CLCOL_RS00745)

62. Transport of Glycylleucine by the Apical Pept1 Amino Acid Transporters
   Glycylleucine [extracellular space] + H+ [extracellular space] -> Glycylleucine [cytosol] + H+ [cytosol]
   Genes: CLCOL_RS00725 or CLCOL_RS00735 or CLCOL_RS00730 or CLCOL_RS06305 or (CLCOL_RS05085 or CLCOL_RS00745)

63. Glycyl-L-methionine transport via ABC system
   ATP [cytosol] + Glycyl-L-methionine [extracellular space] + H2O [cytosol] -> ADP [cytosol] + Glycyl-L-methionine [cytosol] + H+ [cytosol] + phosphate [cytosol]
   Genes: CLCOL_RS00725 or CLCOL_RS00735 or CLCOL_RS00730 or CLCOL_RS06305 or (CLCOL_RS00745 or CLCOL_RS05085)

64. Glycyl-L-phenylalanine transport via ABC system
   ATP [cytosol] + Glycylphenylalanine [extracellular space] + H2O [cytosol] -> ADP [cytosol] + Glycylphenylalanine [cytosol] + H+ [cytosol] + phosphate [cytosol]
   Genes: CLCOL_RS00725 or CLCOL_RS00735 or CLCOL_RS00730 or CLCOL_RS06305 or (CLCOL_RS05085 or CLCOL_RS00745)

65. Glycyl-L-proline transport via ABC system
   ATP [cytosol] + Glycylproline [extracellular space] + H2O [cytosol] -> ADP [cytosol] + Glycylproline [cytosol] + H+ [cytosol] + phosphate [cytosol]
   Genes: CLCOL_RS00725 or CLCOL_RS00735 or CLCOL_RS00730 or CLCOL_RS06305 or (CLCOL_RS05085 or CLCOL_RS00745)

66. Glycyl-L-tyrosine transport via ABC system
   ATP [cytosol] + Glycyl-L-tyrosine [extracellular space] + H2O [cytosol] -> ADP [cytosol] + Glycyl-L-tyrosine [cytosol] + H+ [cytosol] + phosphate [cytosol]
   Genes: CLCOL_RS00725 or CLCOL_RS00735 or CLCOL_RS00730 or CLCOL_RS06305 or (CLCOL_RS00745 or CLCOL_RS05085)

67. H2O Transport via Diffusion
   H2O [extracellular space] <-> H2O [cytosol]

68. Heme transport via ABC system, EC 3.6.3.41
   ATP [cytosol] + H2O [cytosol] + Protoheme [extracellular space] -> ADP [cytosol] + H+ [cytosol] + Protoheme [cytosol] + phosphate [cytosol]

69. hexanesulfonate transport via ABC system
   ATP [cytosol] + H2O [cytosol] + hexanesulfonate [extracellular space] -> ADP [cytosol] + H+ [cytosol] + hexanesulfonate [cytosol] + phosphate [cytosol]
   Genes: (CLCOL_RS10425 or CLCOL_RS10320) and unknown gene and CLCOL_RS10420

70. Mercury (Hg+2) ABC transporter
   ATP [cytosol] + H2O [cytosol] + Hg2+ [cytosol] -> ADP [cytosol] + H+ [cytosol] + Hg2+ [extracellular space] + phosphate [cytosol]
   Genes: CLCOL_RS03350 or CLCOL_RS03120 or CLCOL_RS07910

71. Hypoxanthine Transport
   Hypoxanthine [extracellular space] <-> Hypoxanthine [cytosol]
   Genes: CLCOL_RS04125 or CLCOL_RS09230 or CLCOL_RS06625 or CLCOL_RS02870

72. L-isoleucine transport via ABC system
   ATP [cytosol] + H2O [cytosol] + L-isoleucine [extracellular space] -> ADP [cytosol] + H+ [cytosol] + L-isoleucine [cytosol] + phosphate [cytosol]
   Genes: CLCOL_RS01080 or CLCOL_RS01100 or CLCOL_RS01090 or CLCOL_RS01085 or CLCOL_RS01095

73. L-isoleucine reversible transport via proton symport
   H+ [extracellular space] + L-isoleucine [extracellular space] <-> H+ [cytosol] + L-isoleucine [cytosol]
   Genes: CLCOL_RS10290 or CLCOL_RS03465 or CLCOL_RS01135

74. Indole transport via proton symport, reversible
   H+ [extracellular space] + Indole [extracellular space] <-> H+ [cytosol] + Indole [cytosol]

75. isethionate transport via ABC system
   ATP [cytosol] + H2O [cytosol] + Isethionic acid [extracellular space] -> ADP [cytosol] + H+ [cytosol] + Isethionic acid [cytosol] + phosphate [cytosol]
   Genes: CLCOL_RS10420 and unknown gene and (CLCOL_RS10320 or CLCOL_RS10425)

76. lactose transport via ABC system (import)
   ATP [cytosol] + H2O [cytosol] + Lactose [extracellular space] -> ADP [cytosol] + H+ [cytosol] + Lactose [cytosol] + phosphate [cytosol]

77. L-cysteate transport via ABC system
   L-cysteate(1-) [extracellular space] + ATP [cytosol] + H2O [cytosol] -> L-cysteate(1-) [cytosol] + ADP [cytosol] + H+ [cytosol] + phosphate [cytosol]
   Genes: unknown gene and (CLCOL_RS10425 or CLCOL_RS10320) and CLCOL_RS10420

78. L-leucine transport via ABC system
   ATP [cytosol] + H2O [cytosol] + L-leucine [extracellular space] -> ADP [cytosol] + H+ [cytosol] + L-leucine [cytosol] + phosphate [cytosol]
   Genes: CLCOL_RS01080 or CLCOL_RS01100 or CLCOL_RS01090 or CLCOL_RS01085 or CLCOL_RS01095

79. L-leucine reversible transport via proton symport
   H+ [extracellular space] + L-leucine [extracellular space] <-> H+ [cytosol] + L-leucine [cytosol]
   Genes: CLCOL_RS03465 or CLCOL_RS01135 or CLCOL_RS10290

80. maltose transport via ABC system, EC 3.6.3.19
   ATP [cytosol] + H2O [cytosol] + Maltose [extracellular space] -> ADP [cytosol] + H+ [cytosol] + Maltose [cytosol] + phosphate [cytosol]

81. maltose transport via PEP:Pyr PTS
   Maltose [extracellular space] + Phosphoenolpyruvate [cytosol] -> Maltose 6-phosphate [cytosol] + Pyruvate [cytosol]
   Genes: unknown gene and CLCOL_RS05905 and CLCOL_RS07780 and CLCOL_RS05905

82. mannose transport via ABC transporter
   ATP [cytosol] + H2O [cytosol] + D-Mannose [extracellular space] -> ADP [cytosol] + H+ [cytosol] + D-Mannose [cytosol] + phosphate [cytosol]

83. D-mannose transport via PEP:Pyr PTS
   D-Mannose [extracellular space] + Phosphoenolpyruvate [cytosol] -> D-Mannose 6-phosphate [cytosol] + Pyruvate [cytosol]
   Genes: unknown gene and CLCOL_RS07780 and unknown genes

84. L-methionyl-L-alanine transport via ABC system
   ATP [cytosol] + H2O [cytosol] + L-methionyl-L-alanine [extracellular space] -> ADP [cytosol] + H+ [cytosol] + L-methionyl-L-alanine [cytosol] + phosphate [cytosol]
   Genes: CLCOL_RS00725 or CLCOL_RS00735 or CLCOL_RS00730 or CLCOL_RS06305 or (CLCOL_RS00745 or CLCOL_RS05085)

85. D-methionine transport via ABC system
   ATP [cytosol] + H2O [cytosol] + D-Methionine [extracellular space] -> ADP [cytosol] + H+ [cytosol] + D-Methionine [cytosol] + phosphate [cytosol]
   Genes: CLCOL_RS07080 and CLCOL_RS07075 and unknown gene

86. L-methionine S-oxide transport via ABC system
   ATP [cytosol] + H2O [cytosol] + L-Methionine Sulfoxide [extracellular space] -> ADP [cytosol] + H+ [cytosol] + L-Methionine Sulfoxide [cytosol] + phosphate [cytosol]
   Genes: unknown gene and CLCOL_RS07075 and CLCOL_RS07080

87. L-methionine R-oxide transport via ABC system
   ATP [cytosol] + H2O [cytosol] + L-methionine-R-sulfoxide [extracellular space] -> ADP [cytosol] + H+ [cytosol] + L-methionine-R-sulfoxide [cytosol] + phosphate [cytosol]
   Genes: CLCOL_RS07080 and unknown gene and CLCOL_RS07075

88. L-methionine transport via ABC system
   ATP [cytosol] + H2O [cytosol] + L-methionine [extracellular space] -> ADP [cytosol] + H+ [cytosol] + L-methionine [cytosol] + phosphate [cytosol]
   Genes: CLCOL_RS07080 and unknown gene and CLCOL_RS07075

89. Menaquinone secretion (menaquinone 7)
   Menaquinone 7 [extracellular space] -> Menaquinone 7 [cytosol]

90. mannitol transport via PEP:Pyr PTS
   D-Mannitol [extracellular space] + Phosphoenolpyruvate [cytosol] -> D-Mannitol 1-phosphate [cytosol] + Pyruvate [cytosol]
   Genes: CLCOL_RS07840 and CLCOL_RS07780 and CLCOL_RS07850 and CLCOL_RS07840 and unknown gene

91. manganese transport in via proton symport
   H+ [extracellular space] + Mn2+ [extracellular space] -> H+ [cytosol] + Mn2+ [cytosol]
   Genes: CLCOL_RS11255

92. MOPS transport via ABC system
   ATP [cytosol] + H2O [cytosol] + 3-(n-Morpholino)Propanesulfonic Acid [extracellular space] -> ADP [cytosol] + H+ [cytosol] + 3-(n-Morpholino)Propanesulfonic Acid [cytosol] + phosphate [cytosol]
   Genes: CLCOL_RS10420 and unknown gene and (CLCOL_RS10320 or CLCOL_RS10425)

93. methanesulfonate transport via ABC system (periplasm)
   ATP [cytosol] + H2O [cytosol] + methanesulfonate [extracellular space] -> ADP [cytosol] + H+ [cytosol] + methanesulfonate [cytosol] + phosphate [cytosol]
   Genes: CLCOL_RS10420 and (CLCOL_RS10320 or CLCOL_RS10425) and unknown gene

94. Nicotinic acid transport by proton symport reversible
   H+ [cytosol] + Nicotinate [cytosol] <-> H+ [extracellular space] + Nicotinate [extracellular space]

95. Sodium Proton Antiporter (H:Na Is 1:1)
   H+ [extracellular space] + Sodium [cytosol] <-> H+ [cytosol] + Sodium [extracellular space]
   Genes: CLCOL_RS08740 or (CLCOL_RS08740 and unknown gene)

96. Transport of Ammonium ion, EC 3.2.1.18
   Ammonium [extracellular space] <-> Ammonium [cytosol]

97. nitrate transport via ABC system
   ATP [cytosol] + H2O [cytosol] + Nitrate [extracellular space] -> ADP [cytosol] + H+ [cytosol] + Nitrate [cytosol] + phosphate [cytosol]
   Genes: CLCOL_RS10430 or CLCOL_RS10330

98. O2 transport in via diffusion
   O2 [extracellular space] -> O2 [cytosol]

99. orntithine reversible transport in via proton symport
   H+ [extracellular space] + Ornithine [extracellular space] <-> H+ [cytosol] + Ornithine [cytosol]

100. Lead (Pb+2) ABC transporter
   ATP [cytosol] + H2O [cytosol] + Lead [cytosol] -> ADP [cytosol] + H+ [cytosol] + Lead [extracellular space] + phosphate [cytosol]
   Genes: CLCOL_RS07910 or CLCOL_RS03120 or CLCOL_RS03350

101. L-phenylalanine reversible transport via proton symport
   H+ [extracellular space] + L-phenylalanine [extracellular space] <-> H+ [cytosol] + L-phenylalanine [cytosol]

102. Phosphate Transport In/Out via Three Na+ Symporter
   3 Sodium [extracellular space] + phosphate [extracellular space] <-> 3 Sodium [cytosol] + phosphate [cytosol]
   Genes: CLCOL_RS07770

103. Pantothenate sodium symporter
   Sodium [extracellular space] + (R)-Pantothenate [extracellular space] -> Sodium [cytosol] + (R)-Pantothenate [cytosol]

104. L-proline transport via ABC system
   ATP [cytosol] + H2O [cytosol] + L-proline [extracellular space] -> ADP [cytosol] + H+ [cytosol] + phosphate [cytosol] + L-proline [cytosol]
   Genes: CLCOL_RS03795 or CLCOL_RS03775

105. Putrescine-ABC transport, EC 3.6.3.31
   ATP [cytosol] + H2O [cytosol] + Putrescine [extracellular space] -> ADP [cytosol] + H+ [cytosol] + phosphate [cytosol] + Putrescine [cytosol]
   Genes: (CLCOL_RS03375 or CLCOL_RS11095) and CLCOL_RS11085 and unknown genes and CLCOL_RS11090 and unknown genes

106. riboflavin transport in via proton symport reversible
   H+ [extracellular space] + Riboflavin [extracellular space] <-> H+ [cytosol] + Riboflavin [cytosol]
   Genes: CLCOL_RS05360

107. L-rhamnose transport via proton symport
   H+ [extracellular space] + L-Rhamnose [extracellular space] <-> H+ [cytosol] + L-Rhamnose [cytosol]

108. salicin transport via PEP:Pyr PTS
   Phosphoenolpyruvate [cytosol] + Salicin [extracellular space] -> Pyruvate [cytosol] + Salicin 6-phosphate [cytosol]
   Genes: unknown genes and CLCOL_RS07780

109. D sorbitol transport via PEPPyr PTS
   Phosphoenolpyruvate [cytosol] + D-glucitol [extracellular space] -> Pyruvate [cytosol] + D-Sorbitol 6-phosphate [cytosol]
   Genes: unknown gene and CLCOL_RS12080 and CLCOL_RS12075 and CLCOL_RS07780 and unknown gene

110. Siroheme transport via ABC system
   ATP [cytosol] + H2O [cytosol] + Siroheme [extracellular space] -> ADP [cytosol] + H+ [cytosol] + phosphate [cytosol] + Siroheme [cytosol]

111. sulfate transport in via proton symport
   H+ [extracellular space] + sulfate [extracellular space] <-> H+ [cytosol] + sulfate [cytosol]

112. spermidine transport via ABC system, EC 3.6.3.31
   ATP [cytosol] + H2O [cytosol] + Spermidine [extracellular space] -> ADP [cytosol] + H+ [cytosol] + phosphate [cytosol] + Spermidine [cytosol]
   Genes: CLCOL_RS11090 and unknown genes and (CLCOL_RS03375 or CLCOL_RS11095) and CLCOL_RS11085 and unknown gene

113. succinate transport via proton symport
   H+ [extracellular space] + Succinate [extracellular space] <-> H+ [cytosol] + Succinate [cytosol]

114. sucrose transport via PEP:Pyr PTS, EC 2.7.1.69
   Phosphoenolpyruvate [cytosol] + Sucrose [extracellular space] -> Pyruvate [cytosol] + Sucrose 6-phosphate [cytosol]
   Genes: unknown genes and CLCOL_RS07780

115. sulfoacetate transport via ABC system
   ATP [cytosol] + H2O [cytosol] + sulfoacetate [extracellular space] -> ADP [cytosol] + H+ [cytosol] + phosphate [cytosol] + sulfoacetate [cytosol]
   Genes: unknown gene and (CLCOL_RS10320 or CLCOL_RS10425) and CLCOL_RS10420

116. taurine transport via ABC system, EC 3.6.3.36
   ATP [cytosol] + H2O [cytosol] + Taurine [extracellular space] -> ADP [cytosol] + H+ [cytosol] + phosphate [cytosol] + Taurine [cytosol]
   Genes: (CLCOL_RS10420 and (CLCOL_RS10320 or CLCOL_RS10425) and unknown gene) or (CLCOL_RS10430 or CLCOL_RS10330)

117. thiamine transport via ABC system
   ATP [cytosol] + H2O [cytosol] + Thiamin [extracellular space] -> ADP [cytosol] + H+ [cytosol] + phosphate [cytosol] + Thiamin [cytosol]

118. trehalose transport via PEP:Pyr PTS, EC 2.7.1.69
   Phosphoenolpyruvate [cytosol] + Trehalose [extracellular space] -> Pyruvate [cytosol] + alpha,alpha-Trehalose 6-phosphate [cytosol]
   Genes: unknown genes and CLCOL_RS07780 and unknown gene

119. L-tryptophan reversible transport via proton symport
   H+ [extracellular space] + L-tryptophan [extracellular space] <-> H+ [cytosol] + L-tryptophan [cytosol]
   Genes: CLCOL_RS08745

120. L-tyrosine reversible transport via proton symport
   H+ [extracellular space] + L-tyrosine [extracellular space] <-> H+ [cytosol] + L-tyrosine [cytosol]

121. uracil transport in via proton symport reversible
   H+ [extracellular space] + uracil [extracellular space] <-> H+ [cytosol] + uracil [cytosol]
   Genes: CLCOL_RS07045

122. L-valine transport via ABC system
   ATP [cytosol] + H2O [cytosol] + L-valine [extracellular space] -> ADP [cytosol] + H+ [cytosol] + phosphate [cytosol] + L-valine [cytosol]
   Genes: CLCOL_RS01080 or CLCOL_RS01100 or CLCOL_RS01090 or CLCOL_RS01085 or CLCOL_RS01095

123. L-valine reversible transport via proton symport
   H+ [extracellular space] + L-valine [extracellular space] <-> H+ [cytosol] + L-valine [cytosol]
   Genes: CLCOL_RS10290 or CLCOL_RS01135 or CLCOL_RS03465

124. D-xylose transport via ABC system
   ATP [cytosol] + H2O [cytosol] + aldehydo-D-xylose [extracellular space] -> ADP [cytosol] + H+ [cytosol] + phosphate [cytosol] + aldehydo-D-xylose [cytosol]
   Genes: CLCOL_RS10520 and CLCOL_RS10530 and CLCOL_RS10525

125. zinc transport via ABC system, EC 3.6.3.5
   ATP [cytosol] + H2O [cytosol] + Zinc [extracellular space] -> ADP [cytosol] + H+ [cytosol] + phosphate [cytosol] + Zinc [cytosol]
   Genes: CLCOL_RS11830 and CLCOL_RS11825 and CLCOL_RS11835

126. Major Facilitator (Mfs) Tcdb:2.A.18.6.3
   L-glutamate [extracellular space] + Sodium [extracellular space] -> L-glutamate [cytosol] + Sodium [cytosol]
   Genes: CLCOL_RS09595

127. Major Facilitator(MFS) TCDB:2.A.1.14.6
   Chloride [extracellular space] <-> Chloride [cytosol]
   Genes: CLCOL_RS10590 or CLCOL_RS07915

128. Copper transport via ABC system, EC 3.6.3.4
   ATP [cytosol] + Cu2+ [extracellular space] + H2O [cytosol] -> ADP [cytosol] + Cu2+ [cytosol] + H+ [cytosol] + phosphate [cytosol]
   Genes: CLCOL_RS03350 or CLCOL_RS03120 or CLCOL_RS07910

129. Copper export via ATPase, EC 3.6.3, 3.6.3.4
   ATP [cytosol] + Cu2+ [cytosol] + H2O [cytosol] -> ADP [cytosol] + Cu2+ [extracellular space] + H+ [cytosol] + phosphate [cytosol]
   Genes: CLCOL_RS03350 or CLCOL_RS07910 or CLCOL_RS03120

130. potassium transport via uniport reversible (facilitated diffusion)
   potassium [extracellular space] <-> potassium [cytosol]

131. potassium proton antiporter irreversible
   H+ [extracellular space] + potassium [cytosol] -> H+ [cytosol] + potassium [extracellular space]
   Genes: CLCOL_RS10055 or CLCOL_RS10060

132. magnesium transport via ABC system, EC 3.6.3.2
   ATP [cytosol] + H2O [cytosol] + magnesium [extracellular space] -> ADP [cytosol] + H+ [cytosol] + magnesium [cytosol] + phosphate [cytosol]

133. magnesium transport in/out via permease (no H+)
   magnesium [cytosol] <-> magnesium [extracellular space]
   Genes: CLCOL_RS01160 or CLCOL_RS04560

134. D-ribose transport out via ABC system
   ATP [cytosol] + H2O [cytosol] + D-ribose [cytosol] -> ADP [cytosol] + H+ [cytosol] + phosphate [cytosol] + D-ribose [extracellular space]
   Genes: (CLCOL_RS07220 or CLCOL_RS10465) and (CLCOL_RS10470 or CLCOL_RS07225) and (CLCOL_RS07230 or CLCOL_RS10475) and CLCOL_RS07215

135. D-ribose transport via ABC system, EC 3.6.3.17
   ATP [cytosol] + H2O [cytosol] + D-ribose [extracellular space] -> ADP [cytosol] + H+ [cytosol] + phosphate [cytosol] + D-ribose [cytosol]
   Genes: (CLCOL_RS07220 or CLCOL_RS10465) and CLCOL_RS07215 and (CLCOL_RS07230 or CLCOL_RS10475) and (CLCOL_RS07225 or CLCOL_RS10470)

Genes: CLCOL_RS07780, CLCOL_RS11290, CLCOL_RS11295, CLCOL_RS11285, CLCOL_RS00725, CLCOL_RS00735, CLCOL_RS00730, CLCOL_RS06305, CLCOL_RS00745, CLCOL_RS05085, CLCOL_RS04385, CLCOL_RS03790, CLCOL_RS03785, CLCOL_RS04855, CLCOL_RS11515, CLCOL_RS10420, CLCOL_RS10425, CLCOL_RS10320, CLCOL_RS03350, CLCOL_RS03120, CLCOL_RS07910, CLCOL_RS10115, CLCOL_RS10110, CLCOL_RS10120, CLCOL_RS03780, CLCOL_RS04560, CLCOL_RS01160, CLCOL_RS05320, CLCOL_RS05325, CLCOL_RS05005, CLCOL_RS07220, CLCOL_RS10465, CLCOL_RS07225, CLCOL_RS10470, CLCOL_RS07230, CLCOL_RS10475, CLCOL_RS07215, CLCOL_RS01570, CLCOL_RS03450, CLCOL_RS05405, CLCOL_RS10720, CLCOL_RS09355, CLCOL_RS09530, CLCOL_RS04965, CLCOL_RS04960, CLCOL_RS04970, CLCOL_RS11150, CLCOL_RS11155, CLCOL_RS11145, CLCOL_RS06810, CLCOL_RS05905, CLCOL_RS09595, CLCOL_RS03795, CLCOL_RS03775, CLCOL_RS03660, CLCOL_RS03625, CLCOL_RS04125, CLCOL_RS09230, CLCOL_RS06625, CLCOL_RS02870, CLCOL_RS01080, CLCOL_RS01100, CLCOL_RS01090, CLCOL_RS01085, CLCOL_RS01095, CLCOL_RS10290, CLCOL_RS03465, CLCOL_RS01135, CLCOL_RS10055, CLCOL_RS10060, CLCOL_RS07080, CLCOL_RS07075, CLCOL_RS07840, CLCOL_RS07850, CLCOL_RS11255, CLCOL_RS08740, CLCOL_RS10430, CLCOL_RS10330, CLCOL_RS07770, CLCOL_RS03375, CLCOL_RS11095, CLCOL_RS11085, CLCOL_RS11090, CLCOL_RS05360, CLCOL_RS12080, CLCOL_RS12075, CLCOL_RS08745, CLCOL_RS07045, CLCOL_RS10520, CLCOL_RS10530, CLCOL_RS10525, CLCOL_RS11830, CLCOL_RS11825, CLCOL_RS11835, CLCOL_RS10590, CLCOL_RS07915